AGORA2 Streptococcus agalactiae 09mas018883: Valine, leucine, and isoleucine metabolism
Organism: Streptococcus agalactiae 09mas018883
12 reactions and 6 genes.

- H+ + 2 Pyruvate → (S)-2-Acetolactate + CO2 in the cytosol. acetolactate synthase (EC 2.2.1.6), encoded by alsS.
- H+ + Pyruvate + Thiamine diphosphate → CO2 + Hydroxy ethyl Thiamin diphosphate in the cytosol. pyruvatethiamin diphosphate acetaldehydetransferase (EC 2.2.1.6), encoded by BSA_RS06260 or alsS.
- 3-hydroxy-2-methylpropanoate + NAD+ → 2-methyl-3-oxopropanoate + H+ + NADH in the cytosol. 3 hydroxyisobutyrate dehydrogenase (EC 1.1.1.31), encoded by BSA_RS08530.
- 2-Oxoglutarate + L-isoleucine ⇌ 3-methyl-2-oxopentanoate + L-glutamate in the cytosol. Isoleucine Transaminase (EC 2.6.1.42), encoded by 1309806.3.1137_18.peg.
- 3-methyl-2-oxopentanoate + CoA + NAD+ → 2-methylbutanoyl-CoA(4-) + CO2 + NADH in the cytosol. 2-oxoisovalerate dehydrogenase (acylating; 3-methyl-2-oxopentanoate) (EC 1.2.1.25), no gene assigned.
- 2-Oxoglutarate + L-leucine ⇌ 4-methyl-2-oxopentanoate + L-glutamate in the cytosol. Leucine Transaminase (EC 2.6.1.42, 2.6.1.6, 2.6.1.67), encoded by 1309806.3.1137_18.peg.
- 4-methyl-2-oxopentanoate + CoA + NAD+ ⇌ CO2 + Isovaleryl-CoA + NADH in the cytosol. 2-oxoisovalerate dehydrogenase (acylating; 4-methyl-2-oxopentaoate) (EC 1.2.1.25), no gene assigned.
- 2-Oxoglutarate + L-valine ⇌ 3-methyl-2-oxobutanoate + L-glutamate in the cytosol. Valine Transaminase (EC 2.6.1.42, 2.6.1.6), encoded by 1309806.3.1137_18.peg.
- (S)-2-Aceto-2-hydroxybutanoate + H+ + NADPH ⇌ (R)-2,3-Dihydroxy-3-methylpentanoate + NADP+ in the cytosol. ketol-acid reductoisomerase (2-Acetolactate) (EC 1.1.1.86), no gene assigned.
- (R)-2,3-Dihydroxy-3-methylpentanoate → 3-methyl-2-oxopentanoate + H2O in the cytosol. Dihydroxy-acid dehydratase (2,3-dihydroxy-3-methylpentanoate) (EC 4.2.1.9), no gene assigned.
- 2-methylacetoacetyl-CoA(4-) + CoA → Acetyl-CoA + Propanoyl-CoA in the cytosol. 2-Methylacetyl-CoA thiolase (EC 2.3.1.16), encoded by BSA_RS02740.
- L-erythro-3-Methylmalyl-CoA ⇌ H2O + H+ + Mesaconyl-CoA in the cytosol. (2R,3S)-2-methylmalyl-CoA hydro-lyase (2-methylfumaryl-CoA-forming), encoded by WP_000667365.1.